A KEGG organism pathway
Organism: Stenotrophomonas maltophilia R551-3 (Prokaryotes > Bacteria > other Gammaproteobacteria > Stenotrophomonas)
The steps and any description are KEGG's general ones. This genome's genes are matched to them by orthology.

Reaction sequence 1:
Step 1: Acetyl-[acyl-carrier protein] + Malonyl-[acyl-carrier protein] => Acetoacetyl-[acp]. Acetyl-[acyl-carrier protein] + Malonyl-[acyl-carrier protein] <=> Acetoacetyl-[acp] + CO2 + Acyl-carrier protein (R04355, EC 2.3.1.179, 2.3.1.41). Catalysed by 3-oxoacyl-[acyl-carrier-protein] synthase I: Smal_0453, Smal_3911; 3-oxoacyl-[acyl-carrier-protein] synthase II: Smal_0874, Smal_3908.
Step 2: Acetoacetyl-[acp] <=> (3R)-3-Hydroxybutanoyl-[acyl-carrier protein]. (3R)-3-Hydroxybutanoyl-[acyl-carrier protein] + NADP+ <=> Acetoacetyl-[acp] + NADPH + H+ (R04533, EC 1.1.1.100). Catalysed by 3-oxoacyl-[acyl-carrier protein] reductase: Smal_0872, Smal_1707, Smal_1809, Smal_2069, Smal_2168, Smal_3069, Smal_3830, Smal_3909.
Step 3: (3R)-3-Hydroxybutanoyl-[acyl-carrier protein] <=> But-2-enoyl-[acyl-carrier protein]. (3R)-3-Hydroxybutanoyl-[acyl-carrier protein] <=> But-2-enoyl-[acyl-carrier protein] + H2O (R04428, EC 4.2.1.59). Catalysed by 3-hydroxyacyl-[acyl-carrier protein] dehydratase / trans-2-decenoyl-[acyl-carrier protein] isomerase: Smal_0454; 3-hydroxyacyl-[acyl-carrier-protein] dehydratase: Smal_1255.
Step 4: But-2-enoyl-[acyl-carrier protein] <=> Butyryl-[acp]. Butyryl-[acp] + NAD+ <=> But-2-enoyl-[acyl-carrier protein] + NADH + H+ (R04429, EC 1.3.1.9). Catalysed by enoyl-[acyl-carrier protein] reductase / trans-2-enoyl-CoA reductase (NAD+): Smal_1619.
Step 5: Butyryl-[acp] + Malonyl-[acyl-carrier protein] => 3-Oxohexanoyl-[acp]. Butyryl-[acp] + Malonyl-[acyl-carrier protein] <=> 3-Oxohexanoyl-[acp] + CO2 + Acyl-carrier protein (R04952, EC 2.3.1.179, 2.3.1.41). Catalysed by 3-oxoacyl-[acyl-carrier-protein] synthase I: Smal_0453, Smal_3911; 3-oxoacyl-[acyl-carrier-protein] synthase II: Smal_0874, Smal_3908.
Step 6: 3-Oxohexanoyl-[acp] <=> (3R)-3-Hydroxyhexanoyl-[acyl-carrier protein]. (3R)-3-Hydroxyhexanoyl-[acyl-carrier protein] + NADP+ <=> 3-Oxohexanoyl-[acp] + NADPH + H+ (R04953, EC 1.1.1.100). Catalysed by 3-oxoacyl-[acyl-carrier protein] reductase: Smal_0872, Smal_1707, Smal_1809, Smal_2069, Smal_2168, Smal_3069, Smal_3830, Smal_3909.
Step 7: (3R)-3-Hydroxyhexanoyl-[acyl-carrier protein] <=> trans-Hex-2-enoyl-[acp]. (3R)-3-Hydroxyhexanoyl-[acyl-carrier protein] <=> trans-Hex-2-enoyl-[acp] + H2O (R04954, EC 4.2.1.59). Catalysed by 3-hydroxyacyl-[acyl-carrier protein] dehydratase / trans-2-decenoyl-[acyl-carrier protein] isomerase: Smal_0454; 3-hydroxyacyl-[acyl-carrier-protein] dehydratase: Smal_1255.
Step 8: trans-Hex-2-enoyl-[acp] <=> Hexanoyl-[acp]. Hexanoyl-[acp] + NAD+ <=> trans-Hex-2-enoyl-[acp] + NADH + H+ (R04955, EC 1.3.1.9). Catalysed by enoyl-[acyl-carrier protein] reductase / trans-2-enoyl-CoA reductase (NAD+): Smal_1619.
Step 9: Hexanoyl-[acp] + Malonyl-[acyl-carrier protein] => 3-Oxooctanoyl-[acp]. Hexanoyl-[acp] + Malonyl-[acyl-carrier protein] <=> 3-Oxooctanoyl-[acp] + CO2 + Acyl-carrier protein (R04957, EC 2.3.1.179, 2.3.1.41). Catalysed by 3-oxoacyl-[acyl-carrier-protein] synthase I: Smal_0453, Smal_3911; 3-oxoacyl-[acyl-carrier-protein] synthase II: Smal_0874, Smal_3908.
Step 10: 3-Oxooctanoyl-[acp] <=> (3R)-3-Hydroxyoctanoyl-[acyl-carrier protein]. (3R)-3-Hydroxyoctanoyl-[acyl-carrier protein] + NADP+ <=> 3-Oxooctanoyl-[acp] + NADPH + H+ (R04536, EC 1.1.1.100). Catalysed by 3-oxoacyl-[acyl-carrier protein] reductase: Smal_0872, Smal_1707, Smal_1809, Smal_2069, Smal_2168, Smal_3069, Smal_3830, Smal_3909.
Step 11: (3R)-3-Hydroxyoctanoyl-[acyl-carrier protein] <=> trans-Oct-2-enoyl-[acp]. (3R)-3-Hydroxyoctanoyl-[acyl-carrier protein] <=> trans-Oct-2-enoyl-[acp] + H2O (R04537, EC 4.2.1.59). Catalysed by 3-hydroxyacyl-[acyl-carrier protein] dehydratase / trans-2-decenoyl-[acyl-carrier protein] isomerase: Smal_0454; 3-hydroxyacyl-[acyl-carrier-protein] dehydratase: Smal_1255.
Step 12: trans-Oct-2-enoyl-[acp] <=> Octanoyl-[acp]. Octanoyl-[acp] + NAD+ <=> trans-Oct-2-enoyl-[acp] + NADH + H+ (R04958, EC 1.3.1.9). Catalysed by enoyl-[acyl-carrier protein] reductase / trans-2-enoyl-CoA reductase (NAD+): Smal_1619.
Step 13: Octanoyl-[acp] + Malonyl-[acyl-carrier protein] => 3-Oxodecanoyl-[acp]. Octanoyl-[acp] + Malonyl-[acyl-carrier protein] <=> 3-Oxodecanoyl-[acp] + CO2 + Acyl-carrier protein (R04960, EC 2.3.1.179, 2.3.1.41). Catalysed by 3-oxoacyl-[acyl-carrier-protein] synthase I: Smal_0453, Smal_3911; 3-oxoacyl-[acyl-carrier-protein] synthase II: Smal_0874, Smal_3908.
Step 14: 3-Oxodecanoyl-[acp] <=> (3R)-3-Hydroxydecanoyl-[acyl-carrier protein]. (3R)-3-Hydroxydecanoyl-[acyl-carrier protein] + NADP+ <=> 3-Oxodecanoyl-[acp] + NADPH (R04534, EC 1.1.1.100). Catalysed by 3-oxoacyl-[acyl-carrier protein] reductase: Smal_0872, Smal_1707, Smal_1809, Smal_2069, Smal_2168, Smal_3069, Smal_3830, Smal_3909.
Step 15: (3R)-3-Hydroxydecanoyl-[acyl-carrier protein] <=> trans-Dec-2-enoyl-[acp]. (3R)-3-Hydroxydecanoyl-[acyl-carrier protein] <=> trans-Dec-2-enoyl-[acp] + H2O (R04535, EC 4.2.1.59). Catalysed by 3-hydroxyacyl-[acyl-carrier protein] dehydratase / trans-2-decenoyl-[acyl-carrier protein] isomerase: Smal_0454; 3-hydroxyacyl-[acyl-carrier-protein] dehydratase: Smal_1255.
Step 16: trans-Dec-2-enoyl-[acp] <=> Decanoyl-[acp]. Decanoyl-[acp] + NAD+ <=> trans-Dec-2-enoyl-[acp] + NADH + H+ (R04961, EC 1.3.1.9). Catalysed by enoyl-[acyl-carrier protein] reductase / trans-2-enoyl-CoA reductase (NAD+): Smal_1619.
Step 17: Decanoyl-[acp] + Malonyl-[acyl-carrier protein] => 3-Oxododecanoyl-[acp]. Decanoyl-[acp] + Malonyl-[acyl-carrier protein] <=> 3-Oxododecanoyl-[acp] + CO2 + Acyl-carrier protein (R04963, EC 2.3.1.179, 2.3.1.41). Catalysed by 3-oxoacyl-[acyl-carrier-protein] synthase I: Smal_0453, Smal_3911; 3-oxoacyl-[acyl-carrier-protein] synthase II: Smal_0874, Smal_3908.
Step 18: 3-Oxododecanoyl-[acp] <=> (3R)-3-Hydroxydodecanoyl-[acyl-carrier protein]. (3R)-3-Hydroxydodecanoyl-[acyl-carrier protein] + NADP+ <=> 3-Oxododecanoyl-[acp] + NADPH + H+ (R04964, EC 1.1.1.100). Catalysed by 3-oxoacyl-[acyl-carrier protein] reductase: Smal_0872, Smal_1707, Smal_1809, Smal_2069, Smal_2168, Smal_3069, Smal_3830, Smal_3909.
Step 19: (3R)-3-Hydroxydodecanoyl-[acyl-carrier protein] <=> trans-Dodec-2-enoyl-[acp]. (3R)-3-Hydroxydodecanoyl-[acyl-carrier protein] <=> trans-Dodec-2-enoyl-[acp] + H2O (R04965, EC 4.2.1.59). Catalysed by 3-hydroxyacyl-[acyl-carrier protein] dehydratase / trans-2-decenoyl-[acyl-carrier protein] isomerase: Smal_0454; 3-hydroxyacyl-[acyl-carrier-protein] dehydratase: Smal_1255.
Step 20: trans-Dodec-2-enoyl-[acp] <=> Dodecanoyl-[acyl-carrier protein]. Dodecanoyl-[acyl-carrier protein] + NAD+ <=> trans-Dodec-2-enoyl-[acp] + NADH + H+ (R04724, EC 1.3.1.9). Catalysed by enoyl-[acyl-carrier protein] reductase / trans-2-enoyl-CoA reductase (NAD+): Smal_1619.
Step 21: Dodecanoyl-[acyl-carrier protein] + Malonyl-[acyl-carrier protein] => 3-Oxotetradecanoyl-[acp]. Dodecanoyl-[acyl-carrier protein] + Malonyl-[acyl-carrier protein] <=> 3-Oxotetradecanoyl-[acp] + CO2 + Acyl-carrier protein (R04726, EC 2.3.1.179, 2.3.1.41). Catalysed by 3-oxoacyl-[acyl-carrier-protein] synthase I: Smal_0453, Smal_3911; 3-oxoacyl-[acyl-carrier-protein] synthase II: Smal_0874, Smal_3908.
Step 22: 3-Oxotetradecanoyl-[acp] <=> (3R)-3-Hydroxytetradecanoyl-[acyl-carrier protein]. (3R)-3-Hydroxytetradecanoyl-[acyl-carrier protein] + NADP+ <=> 3-Oxotetradecanoyl-[acp] + NADPH + H+ (R04566, EC 1.1.1.100). Catalysed by 3-oxoacyl-[acyl-carrier protein] reductase: Smal_0872, Smal_1707, Smal_1809, Smal_2069, Smal_2168, Smal_3069, Smal_3830, Smal_3909.
Step 23: (3R)-3-Hydroxytetradecanoyl-[acyl-carrier protein] <=> trans-Tetradec-2-enoyl-[acp]. (3R)-3-Hydroxytetradecanoyl-[acyl-carrier protein] <=> trans-Tetradec-2-enoyl-[acp] + H2O (R04568, EC 4.2.1.59). Catalysed by 3-hydroxyacyl-[acyl-carrier protein] dehydratase / trans-2-decenoyl-[acyl-carrier protein] isomerase: Smal_0454; 3-hydroxyacyl-[acyl-carrier-protein] dehydratase: Smal_1255.
Step 24: trans-Tetradec-2-enoyl-[acp] <=> Tetradecanoyl-[acp]. Tetradecanoyl-[acp] + NAD+ <=> trans-Tetradec-2-enoyl-[acp] + NADH + H+ (R04966, EC 1.3.1.9). Catalysed by enoyl-[acyl-carrier protein] reductase / trans-2-enoyl-CoA reductase (NAD+): Smal_1619.
Step 25: Tetradecanoyl-[acp] + Malonyl-[acyl-carrier protein] => 3-Oxohexadecanoyl-[acp]. Tetradecanoyl-[acp] + Malonyl-[acyl-carrier protein] <=> 3-Oxohexadecanoyl-[acp] + CO2 + Acyl-carrier protein (R04968, EC 2.3.1.179, 2.3.1.41). Catalysed by 3-oxoacyl-[acyl-carrier-protein] synthase I: Smal_0453, Smal_3911; 3-oxoacyl-[acyl-carrier-protein] synthase II: Smal_0874, Smal_3908.
Step 26: 3-Oxohexadecanoyl-[acp] <=> (3R)-3-Hydroxypalmitoyl-[acyl-carrier protein]. (3R)-3-Hydroxypalmitoyl-[acyl-carrier protein] + NADP+ <=> 3-Oxohexadecanoyl-[acp] + NADPH + H+ (R04543, EC 1.1.1.100). Catalysed by 3-oxoacyl-[acyl-carrier protein] reductase: Smal_0872, Smal_1707, Smal_1809, Smal_2069, Smal_2168, Smal_3069, Smal_3830, Smal_3909.
Step 27: (3R)-3-Hydroxypalmitoyl-[acyl-carrier protein] <=> trans-Hexadec-2-enoyl-[acp]. (3R)-3-Hydroxypalmitoyl-[acyl-carrier protein] <=> trans-Hexadec-2-enoyl-[acp] + H2O (R04544, EC 4.2.1.59). Catalysed by 3-hydroxyacyl-[acyl-carrier protein] dehydratase / trans-2-decenoyl-[acyl-carrier protein] isomerase: Smal_0454; 3-hydroxyacyl-[acyl-carrier-protein] dehydratase: Smal_1255.
Step 28: trans-Hexadec-2-enoyl-[acp] <=> Hexadecanoyl-[acp]. Hexadecanoyl-[acp] + NAD+ <=> trans-Hexadec-2-enoyl-[acp] + NADH + H+ (R04969, EC 1.3.1.9). Catalysed by enoyl-[acyl-carrier protein] reductase / trans-2-enoyl-CoA reductase (NAD+): Smal_1619.

Reaction sequence 2 (genes listed for only part of it):
Step 1: Acetyl-CoA <=> Malonyl-CoA. ATP + Acetyl-CoA + HCO3- <=> ADP + Orthophosphate + Malonyl-CoA (R00742, EC 6.4.1.2). Catalysed by acetyl-CoA carboxylase, biotin carboxylase subunit: Smal_3649; acetyl-CoA carboxylase carboxyl transferase subunit alpha: Smal_1249; acetyl-CoA carboxylase carboxyl transferase subunit beta: Smal_2840; acetyl-CoA carboxylase biotin carboxyl carrier protein: Smal_3648.
Step 2: Malonyl-CoA => Malonyl-[acyl-carrier protein]. Malonyl-CoA + Acyl-carrier protein <=> CoA + Malonyl-[acyl-carrier protein] (R01626, EC 2.3.1.39). Catalysed by [acyl-carrier-protein] S-malonyltransferase: Smal_0871, Smal_1075.
Step 3: From the substrate of step 1: Acetyl-CoA => Acetyl-[acyl-carrier protein]. Reaction R01624. No gene is listed for this step.
Step 4: Acetyl-[acyl-carrier protein] + Malonyl-[acyl-carrier protein] => Acetoacetyl-[acp]. Reaction R04355 (Smal_0453, Smal_3911, Smal_0874, Smal_3908), as in step 1 of reaction sequence 1.
Alternative to steps 3-4: Acetyl-CoA + Malonyl-[acyl-carrier protein] => Acetoacetyl-[acp]. Acetyl-CoA + Malonyl-[acyl-carrier protein] <=> Acetoacetyl-[acp] + CoA + CO2 (R10707, EC 2.3.1.180). Catalysed by 3-oxoacyl-[acyl-carrier-protein] synthase III: Smal_0869.

Further reactions:
Hexadecanoic acid => Palmitoyl-CoA. ATP + Hexadecanoic acid + CoA <=> AMP + Palmitoyl-CoA + Diphosphate (R01280, EC 6.2.1.3). Catalysed by long-chain-fatty-acid---CoA ligase: Smal_1831.
Acyl-[acyl-carrier protein] + Malonyl-[acyl-carrier protein] => 3-Oxoacyl-[acyl-carrier protein]. Acyl-[acyl-carrier protein] + Malonyl-[acyl-carrier protein] <=> 3-Oxoacyl-[acyl-carrier protein] + CO2 + Acyl-carrier protein (R02768, EC 2.3.1.179, 2.3.1.41). Catalysed by 3-oxoacyl-[acyl-carrier-protein] synthase I: Smal_0453, Smal_3911; 3-oxoacyl-[acyl-carrier-protein] synthase II: Smal_0874, Smal_3908.
3-Oxoacyl-[acyl-carrier protein] <=> (3R)-3-Hydroxyacyl-[acyl-carrier protein]. (3R)-3-Hydroxyacyl-[acyl-carrier protein] + NADP+ <=> 3-Oxoacyl-[acyl-carrier protein] + NADPH + H+ (R02767, EC 1.1.1.100). Catalysed by 3-oxoacyl-[acyl-carrier protein] reductase: Smal_0872, Smal_1707, Smal_1809, Smal_2069, Smal_2168, Smal_3069, Smal_3830, Smal_3909.
(3R)-3-Hydroxyacyl-[acyl-carrier protein] <=> trans-2,3-Dehydroacyl-[acyl-carrier protein]. (3R)-3-Hydroxyacyl-[acyl-carrier protein] <=> trans-2,3-Dehydroacyl-[acyl-carrier protein] + H2O (R10208, EC 4.2.1.59). Catalysed by 3-hydroxyacyl-[acyl-carrier protein] dehydratase / trans-2-decenoyl-[acyl-carrier protein] isomerase: Smal_0454; 3-hydroxyacyl-[acyl-carrier-protein] dehydratase: Smal_1255.
trans-2,3-Dehydroacyl-[acyl-carrier protein] <=> Acyl-[acyl-carrier protein]. Acyl-[acyl-carrier protein] + NAD+ <=> trans-2,3-Dehydroacyl-[acyl-carrier protein] + NADH + H+ (R01403, EC 1.3.1.9). Catalysed by enoyl-[acyl-carrier protein] reductase / trans-2-enoyl-CoA reductase (NAD+): Smal_1619.
Hexadecanoyl-[acp] + Malonyl-[acyl-carrier protein] => 3-Oxostearoyl-[acp]. Hexadecanoyl-[acp] + Malonyl-[acyl-carrier protein] <=> 3-Oxostearoyl-[acp] + Acyl-carrier protein + CO2 (R07762, EC 2.3.1.179, 2.3.1.41). Catalysed by 3-oxoacyl-[acyl-carrier-protein] synthase I: Smal_0453, Smal_3911; 3-oxoacyl-[acyl-carrier-protein] synthase II: Smal_0874, Smal_3908.
3-Oxostearoyl-[acp] <=> (3R)-3-Hydroxyoctadecanoyl-[acyl-carrier protein]. 3-Oxostearoyl-[acp] + NADPH + H+ <=> (3R)-3-Hydroxyoctadecanoyl-[acyl-carrier protein] + NADP+ (R07763, EC 1.1.1.100). Catalysed by 3-oxoacyl-[acyl-carrier protein] reductase: Smal_0872, Smal_1707, Smal_1809, Smal_2069, Smal_2168, Smal_3069, Smal_3830, Smal_3909.
(3R)-3-Hydroxyoctadecanoyl-[acyl-carrier protein] <=> (2E)-Octadecenoyl-[acp]. (3R)-3-Hydroxyoctadecanoyl-[acyl-carrier protein] <=> (2E)-Octadecenoyl-[acp] + H2O (R07764, EC 2.3.1.-, 4.2.1.-). Catalysed by 3-hydroxyacyl-[acyl-carrier-protein] dehydratase: Smal_1255.
trans-Dec-2-enoyl-[acp] <=> cis-Dec-3-enoyl-[acp] (R07639, EC 5.3.3.14). Catalysed by 3-hydroxyacyl-[acyl-carrier protein] dehydratase / trans-2-decenoyl-[acyl-carrier protein] isomerase: Smal_0454.
Long-chain fatty acid => Long-chain acyl-CoA. ATP + Long-chain fatty acid + CoA <=> AMP + Diphosphate + Long-chain acyl-CoA (R00390, EC 6.2.1.3). Catalysed by long-chain-fatty-acid---CoA ligase: Smal_1831.

Other genes on the map:
Smal_0873: acyl carrier protein [K02078]
Smal_3922: phosphopantetheine-binding [K02078]
Smal_3923: acyl carrier protein, putative [K02078]

Compounds on the reference map, across all species:
Acetyl-CoA; Malonyl-CoA; Palmitoyl-CoA; Acyl-[acyl-carrier protein]; Acyl-carrier protein; Hexadecanoic acid; Malonate; Long-chain fatty acid; 3-Oxoacyl-[acyl-carrier protein]; trans-2,3-Dehydroacyl-[acyl-carrier protein]; (9Z)-Octadecenoic acid; Oleoyl-[acyl-carrier protein]; Malonyl-[acyl-carrier protein]; (3R)-3-Hydroxyacyl-[acyl-carrier protein]; Octadecanoic acid; Decanoic acid; Dodecanoic acid; Long-chain acyl-CoA; Acetyl-[acyl-carrier protein]; Octadecanoyl-[acyl-carrier protein]; cis-Dec-3-enoyl-[acp]; But-2-enoyl-[acyl-carrier protein]; (3R)-3-Hydroxybutanoyl-[acyl-carrier protein]; (3R)-3-Hydroxydecanoyl-[acyl-carrier protein]; (3R)-3-Hydroxyoctanoyl-[acyl-carrier protein]; (3R)-3-Hydroxypalmitoyl-[acyl-carrier protein]; (3R)-3-Hydroxytetradecanoyl-[acyl-carrier protein]; Dodecanoyl-[acyl-carrier protein]; Acetoacetyl-[acp]; Butyryl-[acp]; 3-Oxohexanoyl-[acp]; (3R)-3-Hydroxyhexanoyl-[acyl-carrier protein]; trans-Hex-2-enoyl-[acp]; Hexanoyl-[acp]; 3-Oxooctanoyl-[acp]; trans-Oct-2-enoyl-[acp]; Octanoyl-[acp]; 3-Oxodecanoyl-[acp]; trans-Dec-2-enoyl-[acp]; Decanoyl-[acp]; 3-Oxododecanoyl-[acp]; (3R)-3-Hydroxydodecanoyl-[acyl-carrier protein]; trans-Dodec-2-enoyl-[acp]; 3-Oxotetradecanoyl-[acp]; trans-Tetradec-2-enoyl-[acp]; Tetradecanoyl-[acp]; 3-Oxohexadecanoyl-[acp]; trans-Hexadec-2-enoyl-[acp]; Hexadecanoyl-[acp]; Octanoic acid; Tetradecanoic acid; (9Z)-Hexadecenoic acid; 3-Oxostearoyl-[acp]; (3R)-3-Hydroxyoctadecanoyl-[acyl-carrier protein]; (2E)-Octadecenoyl-[acp]; Hexadecenoyl-[acyl-carrier protein]; Long-chain acyl-[acyl-carrier protein]; n-7 Unsaturated acyl-[acyl-carrier protein]

This pathway is Fatty acid biosynthesis - Stenotrophomonas maltophilia R551-3.
KEGG pathway smt00061
Class: Metabolism > Lipid metabolism

Modules complete in this genome:
beta-Oxidation, acyl-CoA synthesis (M00086)
Fatty acid biosynthesis, initiation (M00082)
Fatty acid biosynthesis, elongation (M00083)

Related pathways:
Citrate cycle (TCA cycle); Fatty acid degradation; beta-Alanine metabolism; Glycerolipid metabolism; Glycerophospholipid metabolism; Pyruvate metabolism; Lipoic acid metabolism
